Urea cycle in Lactobacillus paracasei UCD174
Subsystem of AGORA2 Lactobacillus paracasei UCD174, a genome-scale metabolic model of Lactobacillus paracasei UCD174, version 2.01. It holds 7 reactions and 7 genes.
Reactions are grouped by the subsystem they have in other AGORA2 strains.

reaction | equation | compartment | EC | gene rule | PMID
AGPR: N-acetyl-g-glutamyl-phosphate reductase | 2-acetamido-5-oxopentanoate + NADP+ + phosphate <=> N-acetyl-L-gamma-glutamyl phosphate(3-) + H+ + NADPH | cytoplasm | 1.2.1.38 | - | -
ARGN: Arginase | L-arginine + H2O => Ornithine + Urea | cytoplasm | 3.5.3.1 | - | -
CITRH: L Citrulline N5 carbamoyldihydrolase | L-citrulline + H2O + 2 H+ <=> CO2 + Ammonium + Ornithine | cytoplasm | - | WP_003583296.1 | -
GLYAMDTRc: Glycine Amidinotransferase, Cytosolic | L-arginine + Glycine <=> guanidinoacetic acid + Ornithine | cytoplasm | 2.1.4.1 | WP_003568020.1 or LCAUCD174_RS06000 | -
ORNDC: Ornithine Decarboxylase | H+ + Ornithine => CO2 + Putrescine | cytoplasm | 4.1.1.17 | WP_003594729.1 or LCAUCD174_RS06120 or LCAUCD174_RS13285 or WP_003592630.1 | -
SPMS: Spermidine Synthase | S-Adenosylmethioninamine + Putrescine => 5-Methylthioadenosine + H+ + Spermidine | cytoplasm | 2.5.1.16 | - | -
G5SADs: L-Glutamate 5-Semialdehyde Dehydratase (Spontaneous) | L-Glutamate 5-semialdehyde => 1-Pyrroline-5-carboxylate + H2O + H+ | cytoplasm | - | - | -

Genes: WP_003583296.1, WP_003568020.1, LCAUCD174_RS06000, WP_003594729.1, LCAUCD174_RS06120, LCAUCD174_RS13285, WP_003592630.1